One subsystem of ec042 (PaulineGHG/aucomana), a genome-scale metabolic model of an organism or community that the file does not name: 3 reactions and 3 genes.

reaction | equation | compartment | EC | gene rule | PMID
isopentenyl-diphosphate delta-isomerase | isopentenyl diphosphate ⇌ prenyl diphosphate | cytosol | - | EC042_pAA004 and EC042_3100 | -
Dimethylallyl-diphosphate:isopentenyl-diphosphate | prenyl diphosphate + isopentenyl diphosphate → geranyl diphosphate + diphosphate | cytosol | - | EC042_0459 | -
geranyltranstransferase | geranyl diphosphate + isopentenyl diphosphate → (2E,6E)-farnesyl diphosphate + diphosphate | cytosol | - | EC042_0459 | -

Genes: EC042_0459, EC042_pAA004, EC042_3100

Subsystem: all-trans-farnesol biosynthesis